Glycerophospholipid metabolism in Escherichia coli 10 0833 (part 2 of 2)
Subsystem of AGORA2 Escherichia coli 10 0833, a genome-scale metabolic model of Escherichia coli 10 0833, version 2.01. It holds 205 reactions and 76 genes.

- H+ + Phosphatidylserine (14-methyl-hexadecanoyl, anteiso-C17) → CO2 + Phosphatidylethanolamine (14-methyl-hexadecanoyl, anteiso-C17) in the cytosol. anteisoheptadecanoyl-phosphatidylserine decarboxylase (EC 4.1.1.65), encoded by BD51_RS00380.
- Glycerol 3-phosphate + H+ + fa1coa,Iso-C14:0 CoA Isotetradecanoyl-CoA → 1-isotetradecanoyl-sn-glycerol 3-phosphate (12-methyl-tridecanoyl, iso-C14) + CoA in the cytosol. isotetradecanoyl-glycerol-3-phosphate O-acyltransferase (EC 2.3.1.15), encoded by (BD51_RS01045 or WP_001272796.1) or (BD51_RS06295 and BD51_RS17900).
- 1-isotetradecanoyl-sn-glycerol 3-phosphate (12-methyl-tridecanoyl, iso-C14) + fa1coa,Iso-C14:0 CoA Isotetradecanoyl-CoA → CoA + H+ + 1,2-diisotetradecanoyl-sn-glycerol 3-phosphate (12-methyl-tridecanoyl, iso-C14) in the cytosol. isotetradecanoyl-1-acylglycerol-3-phosphate O-acyltransferase (EC 2.3.1.51), encoded by WP_000965712.1 or BD51_RS06490.
- CTP + H+ + 1,2-diisotetradecanoyl-sn-glycerol 3-phosphate (12-methyl-tridecanoyl, iso-C14) → CDP-1,2-diisotetradecanoylglycerol (12-methyl-tridecanoyl, iso-C14) + Diphosphate in the cytosol. isotetradecanoyl-phosphatidate cytidylyltransferase (EC 2.7.7.41), encoded by BD51_RS15965 or BD51_RS23690 or WP_000890958.1 or WP_000922446.1.
- CDP-1,2-diisotetradecanoylglycerol (12-methyl-tridecanoyl, iso-C14) + Glycerol 3-phosphate → CMP + H+ + Phosphatidylglycerophosphate (12-methyltridecanoyl, iso-C14) in the cytosol. isotetradecanoyl-CDPdiacylglycerolsn-glycerol-3-phosphate 3-phosphatidyltransferase (EC 2.7.8.5), encoded by WP_001160187.1 or BD51_RS15970 or BD51_RS13115.
- H2O + Phosphatidylglycerophosphate (12-methyltridecanoyl, iso-C14) → Phosphatidylglycerol (12-methyltridecanoyl, iso-C14) + phosphate in the cytosol. isotetradecanoyl-Phosphatidylglycerophosphate phosphohydrolase (EC 3.1.3.27), encoded by (WP_000154043.1 or BD51_RS22290) or (WP_001256538.1 or BD51_RS16400).
- CDP-1,2-diisotetradecanoylglycerol (12-methyl-tridecanoyl, iso-C14) + L-serine → CMP + H+ + Phosphatidylserine (12-methyl-tridecanoyl, iso-C14) in the cytosol. isotetradecanoyl-CDPdiacylglycerol-serine O-phosphatidyltransferase (EC 2.7.8.8), encoded by BD51_RS08920.
- H+ + Phosphatidylserine (12-methyl-tridecanoyl, iso-C14) → CO2 + Phosphatidylethanolamine (12-methyl-tridecanoyl, iso-C14) in the cytosol. isotetradecanoyl-phosphatidylserine decarboxylase (EC 4.1.1.65), encoded by BD51_RS00380.
- Glycerol 3-phosphate + H+ + fa3coa,Iso-C15:0 CoA Isopentadecanoyl-CoA → 1-isopentadecanoyl-sn-glycerol 3-phosphate (13-methyl-tetradecanoyl, iso-C15) + CoA in the cytosol. isopentadecanoyl-glycerol-3-phosphate O-acyltransferase (EC 2.3.1.15), encoded by (WP_001272796.1 or BD51_RS01045) or (BD51_RS17900 and BD51_RS06295).
- 1-isopentadecanoyl-sn-glycerol 3-phosphate (13-methyl-tetradecanoyl, iso-C15) + fa3coa,Iso-C15:0 CoA Isopentadecanoyl-CoA → CoA + H+ + 1,2-diisopentadecanoyl-sn-glycerol 3-phosphate (13-methyl-tetradecanoyl, iso-C15) in the cytosol. isopentadecanoyl-1-acylglycerol-3-phosphate O-acyltransferase (EC 2.3.1.51), encoded by WP_000965712.1 or BD51_RS06490.
- CTP + H+ + 1,2-diisopentadecanoyl-sn-glycerol 3-phosphate (13-methyl-tetradecanoyl, iso-C15) → CDP-1,2-diisopentadecanoylglycerol (13-methyl-tetradecanoyl, iso-C15) + Diphosphate in the cytosol. isopentadecanoyl-phosphatidate cytidylyltransferase (EC 2.7.7.41), encoded by WP_000890958.1 or BD51_RS15965 or BD51_RS23690 or WP_000922446.1.
- CDP-1,2-diisopentadecanoylglycerol (13-methyl-tetradecanoyl, iso-C15) + Glycerol 3-phosphate → CMP + H+ + Phosphatidylglycerophosphate (13-methyltetradecanoyl, iso-C15) in the cytosol. isopentadecanoyl-CDPdiacylglycerolsn-glycerol-3-phosphate 3-phosphatidyltransferase (EC 2.7.8.5), encoded by BD51_RS15970 or BD51_RS13115 or WP_001160187.1.
- H2O + Phosphatidylglycerophosphate (13-methyltetradecanoyl, iso-C15) → Phosphatidylglycerol (13-methyltetradecanoyl, iso-C15) + phosphate in the cytosol. isopentadecanoyl-Phosphatidylglycerophosphate phosphohydrolase (EC 3.1.3.27), encoded by (BD51_RS22290 or WP_000154043.1) or (BD51_RS16400 or WP_001256538.1).
- CDP-1,2-diisopentadecanoylglycerol (13-methyl-tetradecanoyl, iso-C15) + L-serine → CMP + H+ + Phosphatidylserine (13-methyl-tetradecanoyl, iso-C15) in the cytosol. isopentadecanoyl-CDPdiacylglycerol-serine O-phosphatidyltransferase (EC 2.7.8.8), encoded by BD51_RS08920.
- H+ + Phosphatidylserine (13-methyl-tetradecanoyl, iso-C15) → CO2 + Phosphatidylethanolamine (13-methyl-tetradecanoyl, iso-C15) in the cytosol. isopentadecanoyl-phosphatidylserine decarboxylase (EC 4.1.1.65), encoded by BD51_RS00380.
- Glycerol 3-phosphate + H+ + fa6coa,Iso-C16:0 CoA Isohexadecanoyl-CoA → 1-isohexadecanoyl-sn-glycerol 3-phosphate (14-methyl-pentadecanoyl, iso-C16) + CoA in the cytosol. isohexadecanoyl-glycerol-3-phosphate O-acyltransferase (EC 2.3.1.15), encoded by (WP_001272796.1 or BD51_RS01045) or (BD51_RS06295 and BD51_RS17900).
- 1-isohexadecanoyl-sn-glycerol 3-phosphate (14-methyl-pentadecanoyl, iso-C16) + fa6coa,Iso-C16:0 CoA Isohexadecanoyl-CoA → CoA + H+ + 1,2-diisohexadecanoyl-sn-glycerol 3-phosphate (14-methyl-pentadecanoyl, iso-C16) in the cytosol. isohexadecanoyl-1-acylglycerol-3-phosphate O-acyltransferase (EC 2.3.1.51), encoded by WP_000965712.1 or BD51_RS06490.
- CTP + H+ + 1,2-diisohexadecanoyl-sn-glycerol 3-phosphate (14-methyl-pentadecanoyl, iso-C16) → CDP-1,2-diisohexadecanoylglycerol (14-methyl-pentadecanoyl, iso-C16) + Diphosphate in the cytosol. isohexadecanoyl-phosphatidate cytidylyltransferase (EC 2.7.7.41), encoded by WP_000922446.1 or WP_000890958.1 or BD51_RS15965 or BD51_RS23690.
- CDP-1,2-diisohexadecanoylglycerol (14-methyl-pentadecanoyl, iso-C16) + Glycerol 3-phosphate → CMP + H+ + Phosphatidylglycerophosphate (14-methylpentadecanoyl, iso-C16) in the cytosol. isohexadecanoyl-CDPdiacylglycerolsn-glycerol-3-phosphate 3-phosphatidyltransferase (EC 2.7.8.5), encoded by BD51_RS13115 or BD51_RS15970 or WP_001160187.1.
- H2O + Phosphatidylglycerophosphate (14-methylpentadecanoyl, iso-C16) → Phosphatidylglycerol (14-methylpentadecanoyl, iso-C16) + phosphate in the cytosol. isohexadecanoyl-Phosphatidylglycerophosphate phosphohydrolase (EC 3.1.3.27), encoded by (WP_000154043.1 or BD51_RS22290) or (BD51_RS16400 or WP_001256538.1).
- CDP-1,2-diisohexadecanoylglycerol (14-methyl-pentadecanoyl, iso-C16) + L-serine → CMP + H+ + Phosphatidylserine (14-methyl-pentadecanoyl, iso-C16) in the cytosol. isohexadecanoyl-CDPdiacylglycerol-serine O-phosphatidyltransferase (EC 2.7.8.8), encoded by BD51_RS08920.
- H+ + Phosphatidylserine (14-methyl-pentadecanoyl, iso-C16) → CO2 + Phosphatidylethanolamine (14-methyl-pentadecanoyl, iso-C16) in the cytosol. isohexadecanoyl-phosphatidylserine decarboxylase (EC 4.1.1.65), encoded by BD51_RS00380.
- Glycerol 3-phosphate + fa11coa, Iso-C17:0 CoA Isoheptadecanoyl-CoA → 1-isoheptadecanoyl-sn-glycerol 3-phosphate (15-methyl-hexadecanoyl, iso-C17) + CoA in the cytosol. isoheptadecanoyl-glycerol-3-phosphate O-acyltransferase (EC 2.3.1.15), encoded by (BD51_RS01045 or WP_001272796.1) or (BD51_RS17900 and BD51_RS06295).
- 1-isoheptadecanoyl-sn-glycerol 3-phosphate (15-methyl-hexadecanoyl, iso-C17) + fa11coa, Iso-C17:0 CoA Isoheptadecanoyl-CoA → CoA + 1,2-diisoheptadecanoyl-sn-glycerol 3-phosphate (15-methyl-hexadecanoyl, iso-C17) in the cytosol. isoheptadecanoyl-1-acylglycerol-3-phosphate O-acyltransferase (EC 2.3.1.51), encoded by BD51_RS06490 or WP_000965712.1.
- CTP + H+ + 1,2-diisoheptadecanoyl-sn-glycerol 3-phosphate (15-methyl-hexadecanoyl, iso-C17) → CDP-1,2-diisoheptadecanoylglycerol (15-methyl-hexadecanoyl, iso-C17) + Diphosphate in the cytosol. isoheptadecanoyl-phosphatidate cytidylyltransferase (EC 2.7.7.41), encoded by WP_000890958.1 or BD51_RS23690 or BD51_RS15965 or WP_000922446.1.
- CDP-1,2-diisoheptadecanoylglycerol (15-methyl-hexadecanoyl, iso-C17) + Glycerol 3-phosphate → CMP + H+ + Phosphatidylglycerophosphate (15-methyl-hexadecanoyl, iso-C17) in the cytosol. isoheptadecanoyl-CDPdiacylglycerolsn-glycerol-3-phosphate 3-phosphatidyltransferase (EC 2.7.8.5), encoded by WP_001160187.1 or BD51_RS15970 or BD51_RS13115.
- H2O + Phosphatidylglycerophosphate (15-methyl-hexadecanoyl, iso-C17) → Phosphatidylglycerol (15-methyl-hexadecanoyl, iso-C17) + phosphate in the cytosol. isoheptadecanoyl-Phosphatidylglycerophosphate phosphohydrolase (EC 3.1.3.27), encoded by (BD51_RS22290 or WP_000154043.1) or (BD51_RS16400 or WP_001256538.1).
- CDP-1,2-diisoheptadecanoylglycerol (15-methyl-hexadecanoyl, iso-C17) + L-serine → CMP + H+ + Phosphatidylserine (15-methyl-hexadecanoyl, iso-C17) in the cytosol. isoheptadecanoyl-CDPdiacylglycerol-serine O-phosphatidyltransferase (EC 2.7.8.8), encoded by BD51_RS08920.
- H+ + Phosphatidylserine (15-methyl-hexadecanoyl, iso-C17) → CO2 + Phosphatidylethanolamine (15-methyl-hexadecanoyl, iso-C17) in the cytosol. isoheptadecanoyl-phosphatidylserine decarboxylase (EC 4.1.1.65), encoded by BD51_RS00380.
- Glycerol 3-phosphate + NAD+ ⇌ Dihydroxyacetone phosphate + H+ + NADH in the cytosol. Glycerol-3-Phosphate Dehydrogenase (NAD) (EC 1.1.1.94), encoded by BD51_RS03395 or BD51_RS03395.
- Dihydroxyacetone phosphate + H2O → glycerone + phosphate in the cytosol. Alkaline Phosphatase (EC 3.1.3.1), encoded by (BD51_RS22475 or WP_001301493.1) or (WP_000985542.1 or WP_000114286.1).
- Acyl coenzyme A + Dihydroxyacetone phosphate ⇌ 1-acylglycerone 3-phosphate(2-) + CoA + H+ in the cytosol. Acyl-CoA:glycerone-phosphate O-acyltransferase, encoded by BD51_RS01230 or WP_001122786.1.
- Glycerol 3-phosphate + NADP+ → Dihydroxyacetone phosphate + H+ + NADPH in the cytosol. glycerol-3-phosphate dehydrogenase (NADP) (EC 1.1.1.94), encoded by BD51_RS03395 or BD51_RS03395.
- Glycerol 3-phosphate + Ubiquinone-8 → Dihydroxyacetone phosphate + Ubiquinol-8 in the cytosol. glycerol-3-phosphate dehydrogenase (ubiquinone-8) (EC 1.1.99.5), encoded by WP_000448121.1.
- Glycerol 3-phosphate + Menaquinone 8 → Dihydroxyacetone phosphate + Menaquinol 8 in the cytosol. glycerol-3-phosphate dehydrogenase (menaquinone-8) (EC 1.1.99.5), encoded by BD51_RS04655 or ((BD51_RS10855 or WP_000857257.1) and (WP_001209872.1 or BD51_RS10850)).
- 2-Demethylmenaquinone 8 + Glycerol 3-phosphate → 2-Demethylmenaquinol 8 + Dihydroxyacetone phosphate in the cytosol. glycerol-3-phosphate dehydrogenase (demethylmenaquinone-8) (EC 1.1.99.5), encoded by BD51_RS04655 or ((WP_001209872.1 or BD51_RS10850) and (WP_000857257.1 or BD51_RS10855)).
- FAD + Glycerol 3-phosphate → Dihydroxyacetone phosphate + FADH2 in the cytosol. glycerol 3 phosphate dehydrogenase FAD irreversible, encoded by (BD51_RS10850 or WP_001209872.1) or BD51_RS04655 or (BD51_RS10855 or WP_000857257.1) or WP_000448121.1.
- Glycerol + NADP+ ⇌ D-Glyceraldehyde + H+ + NADPH in the cytosol. Glycerol:NADP+ Oxidoreductase (EC 1.1.1.72), encoded by WP_001186359.1.
- CDP-1,2-ditetradecanoylglycerol + L-serine → CMP + H+ + phosphatidylserine (ditetradecanoyl, n-C14:0) in the cytosol. Phosphatidylserine syntase (n-C14:0) (EC 2.7.8.8), encoded by BD51_RS08920.
- H+ + phosphatidylserine (ditetradecanoyl, n-C14:0) → CO2 + phosphatidylethanolamine (ditetradecanoyl, n-C14:0) in the cytosol. Phosphatidylserine decarboxylase (n-C14:0) (EC 4.1.1.65), encoded by BD51_RS00380.
- N-Acyl-L-amino acid + H2O ⇌ R total + H+ + L-2-Amino acid in the cytosol. N-Acyl-L-amino-acid amidohydrolase, encoded by WP_001277793.1.
- ATP + CoA + Pimelate → AMP + Pimeloyl-CoA + Diphosphate in the cytosol. 6-carboxyhexanoate-CoA ligase (EC 6.2.1.14), no gene assigned.
- 1,2-Diacyl-sn-glycerol (didodecanoyl, n-C12:0) + ATP → ADP + H+ + 1,2-didodecanoyl-sn-glycerol 3-phosphate in the cytosol. diacylglycerol kinase (n-C12:0) (EC 2.7.1.107), encoded by BD51_RS01040 or WP_000024297.1 or WP_000002907.1 or BD51_RS18560.
- 1,2-Diacyl-sn-glycerol (ditetradecanoyl, n-C14:0) + ATP → ADP + H+ + 1,2-ditetradecanoyl-sn-glycerol 3-phosphate in the cytosol. diacylglycerol kinase (n-C14:0) (EC 2.7.1.107), encoded by BD51_RS18560 or WP_000024297.1 or BD51_RS01040 or WP_000002907.1.
- 1,2-Diacyl-sn-glycerol (ditetradec-7-enoyl, n-C14:1) + ATP → ADP + H+ + 1,2-ditetradec-7-enoyl-sn-glycerol 3-phosphate in the cytosol. diacylglycerol kinase (n-C14:1) (EC 2.7.1.107), encoded by BD51_RS01040 or WP_000024297.1 or WP_000002907.1 or BD51_RS18560.
- 1,2-Diacyl-sn-glycerol (dihexadecanoyl, n-C16:0) + ATP → ADP + H+ + 1,2-dihexadecanoyl-sn-glycerol 3-phosphate in the cytosol. diacylglycerol kinase (n-C16:0) (EC 2.7.1.107), encoded by BD51_RS18560 or WP_000024297.1 or BD51_RS01040 or WP_000002907.1.
- 1,2-Diacyl-sn-glycerol (dihexadec-9-enoyl, n-C16:1) + ATP → ADP + H+ + 1,2-dihexadec-9-enoyl-sn-glycerol 3-phosphate in the cytosol. diacylglycerol kinase (n-C16:1) (EC 2.7.1.107), encoded by BD51_RS01040 or WP_000024297.1 or WP_000002907.1 or BD51_RS18560.
- 1,2-Diacyl-sn-glycerol (dioctadecanoyl, n-C18:0) + ATP → ADP + H+ + 1,2-dioctadecanoyl-sn-glycerol 3-phosphate in the cytosol. diacylglycerol kinase (n-C18:0) (EC 2.7.1.107), encoded by BD51_RS18560 or WP_000024297.1 or BD51_RS01040 or WP_000002907.1.
- 1,2-Diacyl-sn-glycerol (dioctadec-11-enoyl, n-C18:1) + ATP → ADP + H+ + 1,2-dioctadec-11-enoyl-sn-glycerol 3-phosphate in the cytosol. diacylglycerol kinase (n-C18:1) (EC 2.7.1.107), encoded by BD51_RS01040 or WP_000024297.1 or WP_000002907.1 or BD51_RS18560.
- (2-Aminoethyl)phosphonate + CTP + H+ → CMP-2-aminoethylphosphonate + Diphosphate in the cytosol. Ethanolamine-Phosphate Cytidylyltransferase (EC 2.7.7.14), encoded by BD51_RS21270.
- sn-Glycero-3-phosphocholine + H2O → Choline + Glycerol 3-phosphate + H+ in the cytosol. Glycerophosphodiester Phosphodiesterase (Glycerophosphocholine) (EC 3.1.4.2, 3.1.4.46), encoded by (WP_000073578.1 or WP_000779084.1 or BD51_RS04540) or BD51_RS10865.
- Choline + NADP+ ⇌ betaine aldehyde + H+ + NADPH in the cytosol. Choline dehydrogenase (NADP), encoded by BD51_RS25140 or BD51_RS22735 or BD51_RS08645 or BD51_RS03485 or BD51_RS04015.
- cholesterol + Phosphatidylcholine → lysophosphatidylcholine + cholesterol ester in the cytosol. Phosphatidylcholine:Sterol O-Acyltransferase (EC 2.3.1.43), encoded by BD51_RS20300 or WP_000118816.1.
- 2-Acyl-Sn-Glycero-3-Phosphocholine ⇌ lysophosphatidylcholine in the cytosol. Lysolecithin 2,3-acylmutase, encoded by BD51_RS05720 or WP_000071140.1.
- 1,2-Dianteisoheptadecanoyl-sn-glycerol + ATP → ADP + H+ + 1,2-dianteisoheptadecanoyl-sn-glycerol 3-phosphate (14-methyl-hexadecanoyl, anteiso-C17) in the cytosol. anteisoheptadecanoyl-Diacylglycerol kinase (EC 2.7.1.107), encoded by BD51_RS18560 or BD51_RS01040 or WP_000024297.1 or WP_000002907.1.
- 1,2-Dianteisopentadecanoyl-sn-glycerol + ATP → ADP + H+ + 1,2-dianteisopentadecanoyl-sn-glycerol 3-phosphate (12-methyl-tetradecanoyl, anteiso-C15) in the cytosol. anteisopentadecanoyl-Diacylglycerol kinase (EC 2.7.1.107), encoded by BD51_RS18560 or BD51_RS01040 or WP_000024297.1 or WP_000002907.1.
- 1,2-Diisoheptadecanoyl-sn-glycerol + ATP → ADP + H+ + 1,2-diisoheptadecanoyl-sn-glycerol 3-phosphate (15-methyl-hexadecanoyl, iso-C17) in the cytosol. isoheptadecanoyl-Diacylglycerol kinase (EC 2.7.1.107), encoded by BD51_RS01040 or WP_000024297.1 or WP_000002907.1 or BD51_RS18560.
- 1,2-Diisohexadecanoyl-sn-glycerol + ATP → ADP + H+ + 1,2-diisohexadecanoyl-sn-glycerol 3-phosphate (14-methyl-pentadecanoyl, iso-C16) in the cytosol. isohexadecanoyl-Diacylglycerol kinase (EC 2.7.1.107), encoded by BD51_RS18560 or WP_000002907.1 or WP_000024297.1 or BD51_RS01040.
- 1,2-Diisopentadecanoyl-sn-glycerol + ATP → ADP + H+ + 1,2-diisopentadecanoyl-sn-glycerol 3-phosphate (13-methyl-tetradecanoyl, iso-C15) in the cytosol. isopentadecanoyl-Diacylglycerol kinase (EC 2.7.1.107), encoded by WP_000002907.1 or BD51_RS01040 or WP_000024297.1 or BD51_RS18560.
- 1,2-Diisotetradecanoyl-sn-glycerol + ATP → ADP + H+ + 1,2-diisotetradecanoyl-sn-glycerol 3-phosphate (12-methyl-tridecanoyl, iso-C14) in the cytosol. isotetradecanoyl-Diacylglycerol kinase (EC 2.7.1.107), encoded by WP_000024297.1 or BD51_RS01040 or WP_000002907.1 or BD51_RS18560.
- 1-Acyl-sn-glycero-3-phosphoethanolamine (n-C12:0) + H2O → laurate + sn-Glycero-3-phosphoethanolamine + H+ in the cytosol. Lysophospholipase L1 (2-acylglycerophosphoethanolamine, n-C12:0) (EC 3.1.1.5), encoded by WP_000487652.1 or BD51_RS02140.
- sn-Glycero-3-phosphoethanolamine + H2O → Ethanolamine + Glycerol 3-phosphate + H+ in the cytosol. Glycerophosphodiester phosphodiesterase (Glycerophosphoethanolamine) (EC 3.1.4.46), encoded by (WP_000779084.1 or BD51_RS04540 or WP_000073578.1) or BD51_RS10865.
- 1-Acyl-sn-glycero-3-phosphoethanolamine (n-C14:0) + H2O → sn-Glycero-3-phosphoethanolamine + H+ + tetradecanoate (n-C14:0) in the cytosol. Lysophospholipase L1 (2-acylglycerophosphoethanolamine, n-C14:0) (EC 3.1.1.5), encoded by WP_000487652.1 or BD51_RS02140.
- 1-Acyl-sn-glycero-3-phosphoethanolamine (n-C14:1) + H2O → sn-Glycero-3-phosphoethanolamine + H+ + tetradecenoate (n-C14:1) in the cytosol. Lysophospholipase L1 (2-acylglycerophosphoethanolamine, n-C14:1) (EC 3.1.1.5), encoded by BD51_RS02140 or WP_000487652.1.
- 1-Acyl-sn-glycero-3-phosphoethanolamine (n-C16:0) + H2O → sn-Glycero-3-phosphoethanolamine + H+ + Hexadecanoate (n-C16:0) in the cytosol. Lysophospholipase L1 (2-acylglycerophosphoethanolamine, n-C16:0) (EC 3.1.1.5), encoded by WP_000487652.1 or BD51_RS02140.
- 1-Acyl-sn-glycero-3-phosphoethanolamine (n-C16:1) + H2O → sn-Glycero-3-phosphoethanolamine + H+ + Hexadecenoate (n-C16:1) in the cytosol. Lysophospholipase L1 (2-acylglycerophosphoethanolamine, n-C16:1) (EC 3.1.1.5), encoded by BD51_RS02140 or WP_000487652.1.
- 1-Acyl-sn-glycero-3-phosphoethanolamine (n-C18:0) + H2O → sn-Glycero-3-phosphoethanolamine + H+ + octadecanoate (n-C18:0) in the cytosol. Lysophospholipase L1 (2-acylglycerophosphoethanolamine, n-C18:0) (EC 3.1.1.5), encoded by BD51_RS02140 or WP_000487652.1.
- 1-Acyl-sn-glycero-3-phosphoethanolamine (n-C18:1) + H2O → sn-Glycero-3-phosphoethanolamine + H+ + octadecenoate (n-C18:1) in the cytosol. Lysophospholipase L1 (2-acylglycerophosphoethanolamine, n-C18:1) (EC 3.1.1.5), encoded by BD51_RS02140 or WP_000487652.1.
- 1-Acyl-sn-glycero-3-phosphoglycerol (n-C12:0) + H2O → laurate + Glycerophosphoglycerol + H+ in the cytosol. Lysophospholipase L1 (2-acylglycerophosphoglycerol, n-C12:0) (EC 3.1.1.5), encoded by WP_000487652.1 or BD51_RS02140.
- Glycerophosphoglycerol + H2O → Glycerol 3-phosphate + Glycerol + H+ in the cytosol. Glycerophosphodiester phosphodiesterase (Glycerophosphoglycerol) (EC 3.1.4.46), encoded by (WP_000073578.1 or WP_000779084.1 or BD51_RS04540) or BD51_RS10865.
- 1-Acyl-sn-glycero-3-phosphoglycerol (n-C14:0) + H2O → Glycerophosphoglycerol + H+ + tetradecanoate (n-C14:0) in the cytosol. Lysophospholipase L1 (2-acylglycerophosphoglycerol, n-C14:0) (EC 3.1.1.5), encoded by WP_000487652.1 or BD51_RS02140.
- 1-Acyl-sn-glycero-3-phosphoglycerol (n-C14:1) + H2O → Glycerophosphoglycerol + H+ + tetradecenoate (n-C14:1) in the cytosol. Lysophospholipase L1 (2-acylglycerophosphoglycerol, n-C14:1) (EC 3.1.1.5), encoded by WP_000487652.1 or BD51_RS02140.
- 1-Acyl-sn-glycero-3-phosphoglycerol (n-C16:0) + H2O → Glycerophosphoglycerol + H+ + Hexadecanoate (n-C16:0) in the cytosol. Lysophospholipase L1 (2-acylglycerophosphoglycerol, n-C16:0) (EC 3.1.1.5), encoded by WP_000487652.1 or BD51_RS02140.
- 1-Acyl-sn-glycero-3-phosphoglycerol (n-C16:1) + H2O → Glycerophosphoglycerol + H+ + Hexadecenoate (n-C16:1) in the cytosol. Lysophospholipase L1 (2-acylglycerophosphoglycerol, n-C16:1) (EC 3.1.1.5), encoded by WP_000487652.1 or BD51_RS02140.
- 1-Acyl-sn-glycero-3-phosphoglycerol (n-C18:0) + H2O → Glycerophosphoglycerol + H+ + octadecanoate (n-C18:0) in the cytosol. Lysophospholipase L1 (2-acylglycerophosphoglycerol, n-C18:0) (EC 3.1.1.5), encoded by BD51_RS02140 or WP_000487652.1.
- 1-Acyl-sn-glycero-3-phosphoglycerol (n-C18:1) + H2O → Glycerophosphoglycerol + H+ + octadecenoate (n-C18:1) in the cytosol. Lysophospholipase L1 (2-acylglycerophosphoglycerol, n-C18:1) (EC 3.1.1.5), encoded by WP_000487652.1 or BD51_RS02140.
- 2-dodecanoyl-sn-glycerol 3-phosphate + H2O → laurate + Glycerol 3-phosphate + 2 H+ in the cytosol. Lysophospholipase L2 (2-acylglycerophosphotidate, n-C12:0) (EC 3.1.1.5), encoded by BD51_RS02140 or WP_000487652.1.
- 2-tetradecanoyl-sn-glycerol 3-phosphate + H2O → Glycerol 3-phosphate + 2 H+ + tetradecanoate (n-C14:0) in the cytosol. Lysophospholipase L2 (2-acylglycerophosphotidate, n-C14:0) (EC 3.1.1.5), encoded by BD51_RS02140 or WP_000487652.1.
- 2-tetradec-7-enoyl-sn-glycerol 3-phosphate + H2O → Glycerol 3-phosphate + 2 H+ + tetradecenoate (n-C14:1) in the cytosol. Lysophospholipase L2 (2-acylglycerophosphotidate, n-C14:1) (EC 3.1.1.5), encoded by BD51_RS02140 or WP_000487652.1.
- 2-hexadecanoyl-sn-glycerol 3-phosphate + H2O → Glycerol 3-phosphate + 2 H+ + Hexadecanoate (n-C16:0) in the cytosol. Lysophospholipase L2 (2-acylglycerophosphotidate, n-C16:0) (EC 3.1.1.5), encoded by BD51_RS02140 or WP_000487652.1.
- 2-hexadec-9-enoyl-sn-glycerol 3-phosphate + H2O → Glycerol 3-phosphate + 2 H+ + Hexadecenoate (n-C16:1) in the cytosol. Lysophospholipase L2 (2-acylglycerophosphotidate, n-C16:1) (EC 3.1.1.5), encoded by BD51_RS02140 or WP_000487652.1.
- 2-octadecanoyl-sn-glycerol 3-phosphate + H2O → Glycerol 3-phosphate + 2 H+ + octadecanoate (n-C18:0) in the cytosol. Lysophospholipase L2 (2-acylglycerophosphotidate, n-C18:0) (EC 3.1.1.5), encoded by WP_000487652.1 or BD51_RS02140.
- 2-octadec-11-enoyl-sn-glycerol 3-phosphate + H2O → Glycerol 3-phosphate + 2 H+ + octadecenoate (n-C18:1) in the cytosol. Lysophospholipase L2 (2-acylglycerophosphotidate, n-C18:1) (EC 3.1.1.5), encoded by BD51_RS02140 or WP_000487652.1.
- 2-Acyl-sn-glycero-3-phosphoethanolamine (n-C12:0) + H2O → laurate + sn-Glycero-3-phosphoethanolamine + H+ in the cytosol. Lysophospholipase L2 (2-acylglycerophosphoethanolamine, n-C12:0) (EC 3.1.1.5), encoded by BD51_RS02140 or WP_000487652.1.
- 2-Acyl-sn-glycero-3-phosphoethanolamine (n-C14:0) + H2O → sn-Glycero-3-phosphoethanolamine + H+ + tetradecanoate (n-C14:0) in the cytosol. Lysophospholipase L2 (2-acylglycerophosphoethanolamine, n-C14:0) (EC 3.1.1.5), encoded by WP_000487652.1 or BD51_RS02140.
- 2-Acyl-sn-glycero-3-phosphoethanolamine (n-C14:1) + H2O → sn-Glycero-3-phosphoethanolamine + H+ + tetradecenoate (n-C14:1) in the cytosol. Lysophospholipase L2 (2-acylglycerophosphoethanolamine, n-C14:1) (EC 3.1.1.5), encoded by BD51_RS02140 or WP_000487652.1.
- 2-Acyl-sn-glycero-3-phosphoethanolamine (n-C16:0) + H2O → sn-Glycero-3-phosphoethanolamine + H+ + Hexadecanoate (n-C16:0) in the cytosol. Lysophospholipase L2 (2-acylglycerophosphoethanolamine, n-C16:0) (EC 3.1.1.5), encoded by WP_000487652.1 or BD51_RS02140.
- 2-Acyl-sn-glycero-3-phosphoethanolamine (n-C16:1) + H2O → sn-Glycero-3-phosphoethanolamine + H+ + Hexadecenoate (n-C16:1) in the cytosol. Lysophospholipase L2 (2-acylglycerophosphoethanolamine, n-C16:1) (EC 3.1.1.5), encoded by WP_000487652.1 or BD51_RS02140.
- 2-Acyl-sn-glycero-3-phosphoethanolamine (n-C18:0) + H2O → sn-Glycero-3-phosphoethanolamine + H+ + octadecanoate (n-C18:0) in the cytosol. Lysophospholipase L2 (2-acylglycerophosphoethanolamine, n-C18:0) (EC 3.1.1.5), encoded by BD51_RS02140 or WP_000487652.1.
- 2-Acyl-sn-glycero-3-phosphoethanolamine (n-C18:1) + H2O → sn-Glycero-3-phosphoethanolamine + H+ + octadecenoate (n-C18:1) in the cytosol. Lysophospholipase L2 (2-acylglycerophosphoethanolamine, n-C18:1) (EC 3.1.1.5), encoded by WP_000487652.1 or BD51_RS02140.
- 2-Acyl-sn-glycero-3-phosphoglycerol (n-C12:0) + H2O → laurate + Glycerophosphoglycerol + H+ in the cytosol. Lysophospholipase L2 (2-acylglycerophosphoglycerol, n-C12:0) (EC 3.1.1.5), encoded by WP_000487652.1 or BD51_RS02140.
- 2-Acyl-sn-glycero-3-phosphoglycerol (n-C14:0) + H2O → Glycerophosphoglycerol + H+ + tetradecanoate (n-C14:0) in the cytosol. Lysophospholipase L2 (2-acylglycerophosphoglycerol, n-C14:0) (EC 3.1.1.5), encoded by BD51_RS02140 or WP_000487652.1.
- 2-Acyl-sn-glycero-3-phosphoglycerol (n-C14:1) + H2O → Glycerophosphoglycerol + H+ + tetradecenoate (n-C14:1) in the cytosol. Lysophospholipase L2 (2-acylglycerophosphoglycerol, n-C14:1) (EC 3.1.1.5), encoded by BD51_RS02140 or WP_000487652.1.
- 2-Acyl-sn-glycero-3-phosphoglycerol (n-C16:0) + H2O → Glycerophosphoglycerol + H+ + Hexadecanoate (n-C16:0) in the cytosol. Lysophospholipase L2 (2-acylglycerophosphoglycerol, n-C16:0) (EC 3.1.1.5), encoded by WP_000487652.1 or BD51_RS02140.
- 2-Acyl-sn-glycero-3-phosphoglycerol (n-C16:1) + H2O → Glycerophosphoglycerol + H+ + Hexadecenoate (n-C16:1) in the cytosol. Lysophospholipase L2 (2-acylglycerophosphoglycerol, n-C16:1) (EC 3.1.1.5), encoded by WP_000487652.1 or BD51_RS02140.
- 2-Acyl-sn-glycero-3-phosphoglycerol (n-C18:0) + H2O → Glycerophosphoglycerol + H+ + octadecanoate (n-C18:0) in the cytosol. Lysophospholipase L2 (2-acylglycerophosphoglycerol, n-C18:0) (EC 3.1.1.5), encoded by BD51_RS02140 or WP_000487652.1.
- 2-Acyl-sn-glycero-3-phosphoglycerol (n-C18:1) + H2O → Glycerophosphoglycerol + H+ + octadecenoate (n-C18:1) in the cytosol. Lysophospholipase L2 (2-acylglycerophosphoglycerol, n-C18:1) (EC 3.1.1.5), encoded by BD51_RS02140 or WP_000487652.1.
- H2O + Serine phosphoethanolamine ⇌ O-phosphonatoethanaminium(1-) + H+ + L-serine in the cytosol. Serine-phosphoethanolamine ethanolaminephosphohydrolase, encoded by BD51_RS06405.
- CTP + O-phosphonatoethanaminium(1-) + H+ → CDP-ethanolamine(1-) + Diphosphate in the cytosol. Phosphoethanolamine Cytidyltransferase (EC 2.7.7.14), encoded by BD51_RS21270.
- 1-alkyl 2-acylglycerol + CDP-ethanolamine(1-) + H+ → 1-alkyl 2-acylglycerol 3-phosphoethanolamine + CMP + H2O in the cytosol. Alkyl Acylglycerol Phosphoethanolamine Transferase, encoded by BD51_RS24105 or WP_000964134.1.
- S-Adenosyl-L-methionine + O-phosphonatoethanaminium(1-) ⇌ N-methylethanolaminium phosphate(1-) + S-Adenosyl-L-homocysteine + H+ in the cytosol. S-Adenosyl-L-Methionine:Ethanolamine-Phosphate N-Methyltransferase (EC 2.1.1.103), encoded by WP_000139113.1.
- N-methylethanolaminium phosphate(1-) + CTP + H+ ⇌ CDP-N-methylethanolamine + Diphosphate in the cytosol. CTP:N-methylethanolamine-phosphate cytidylyltransferase, encoded by BD51_RS07900 or WP_000246158.1.